cytokinin biosynthesis in an organism or community that the file does not name
Subsystem of Model Exported from COBRA Toolbox (emilpaulitz/PCM), a genome-scale metabolic model of an organism or community that the file does not name. It holds 9 reactions and 1 gene.

1. dimethylallyl-diphosphate:ATP dimethylallyltransferase, EC 2.5.1.112
   Adenosine 5-triphosphate + 4 H+, proton + Dimethylallyl_diphosphate → Diphosphate, Pyrophosphate + N6-Prenyladenosine 5'-triphosphate  (chloroplast)
   Genes: ATTul_0_1G33130

2. dimethylallyl-diphosphate:ADP dimethylallyltransferase, EC 2.5.1.112
   Adenosine 5-diphosphate + 3 H+, proton + Dimethylallyl_diphosphate → Diphosphate, Pyrophosphate + N6-Prenyladenosine 5'-diphosphate  (chloroplast)
   Genes: ATTul_0_1G33130

3. isopentenyladenosine-5'-diphosphate,NADPH---hemoprotein reductase:oxygen oxidoreductase (trans-zeatin-riboside-diphosphate-forming), EC 1.14.13.-
   O2, oxygen + H+, proton + [Reduced NADPH---hemoprotein reductase] + N6-Prenyladenosine 5'-diphosphate → H2O, water + [Oxidized NADPH---hemoprotein reductase] + trans-Zeatin riboside diphosphate  (chloroplast)

4. isopentenyladenosine-5'-diphosphate,NADPH---hemoprotein reductase:oxygen oxidoreductase (trans-zeatin-riboside-diphosphate-forming) (reversible), EC 1.14.13.-
   H2O, water + [Oxidized NADPH---hemoprotein reductase] + trans-Zeatin riboside diphosphate → O2, oxygen + H+, proton + [Reduced NADPH---hemoprotein reductase] + N6-Prenyladenosine 5'-diphosphate  (chloroplast)

5. trans-Zeatin riboside diphosphate dephosphorylation (reversible)
   Orthophosphate + 2 H+, proton + trans-Zeatin riboside monophosphate → H2O, water + trans-Zeatin riboside diphosphate  (chloroplast)

6. trans-Zeatin riboside diphosphate dephosphorylation
   H2O, water + trans-Zeatin riboside diphosphate → Orthophosphate + 2 H+, proton + trans-Zeatin riboside monophosphate  (chloroplast)

7. trans-Zeatin riboside monophosphate dephosphorylation (reversible)
   Orthophosphate + 2 H+, proton + trans-Zeatin riboside → H2O, water + trans-Zeatin riboside monophosphate  (chloroplast)

8. trans-Zeatin riboside monophosphate dephosphorylation
   H2O, water + trans-Zeatin riboside monophosphate → Orthophosphate + 2 H+, proton + trans-Zeatin riboside  (chloroplast)

9. trans-zeatin riboside transporter, precursor for zeatin/cytokininin production
   trans-Zeatin riboside [chloroplast] → trans-Zeatin riboside [cytosol]